Peptidoglycan biosynthesis in Allomeiothermus silvanus
Subsystem of 52022.0 (lanl/friendlyNets), a genome-scale metabolic model of Allomeiothermus silvanus. It holds 7 reactions and 5 genes.
The model file names no subsystems; reactions are grouped by the subsystem or pathway that their identifiers have in BiGG, VMH, KEGG or MetaCyc, so a group may be only a fragment of its pathway.

1. UDP-N-acetylmuramoyl-L-alanyl-D-glutamyl-L-lysine:alanyl-D-alanine, EC 6.3.2.10
   Ala-Ala + UDP-N-acetylmuramoyl-L-alanyl-gamma-D-glutamyl-L-lysine + ATP → ADP + Phosphate + H+ + UDPMurAc(oyl-L-Ala-D-gamma-Glu-L-Lys-D-Ala-D-Ala)  (cytosol)
   Genes: MBI5812588.1

2. UDPMurAc(oyl-L-Ala-D-gamma-Glu-L-Lys-D-Ala-D-Ala):undecaprenyl-phosphate phospho-N-acetylmuramoyl-pentapeptide-transferase, EC 2.7.8.13
   Undecaprenylphosphate + UDPMurAc(oyl-L-Ala-D-gamma-Glu-L-Lys-D-Ala-D-Ala) ⇌ MurAc(oyl-L-Ala-D-gamma-Glu-L-Lys-D-Ala-D-Ala)-diphospho- undecaprenol + UMP  (cytosol)
   Genes: MBI5812590.1

3. UDP-N-acetylmuramoyl-L-alanyl-gamma-D-glutamyl-meso-2,6-diaminopimeloyl-D-alanyl-D-alanine:undecaprenyl-phosphate phospho-N-acetylmuramoyl-pentapeptide-transferase, EC 2.7.8.13
   UDP-N-acetylmuramoyl-L-alanyl-D-glutamyl-6-carboxy-L-lysyl-D-alanyl- D-alanine + Undecaprenylphosphate ⇌ UMP + Undecaprenyl-diphospho-N-acetylmuramoyl-L-alanyl-D-glutamyl-meso-2-6-diaminopimeloyl-D-alanyl-D-alanine  (cytosol)
   Genes: MBI5812590.1

4. UDP-N-acetyl-D-glucosamine:undecaprenyl-diphospho-N-acetylmuramoyl-L-alanyl-gamma-D-glutamyl-meso-2,6-diaminopimeloyl-D-alanyl-D-alanine 4-beta-N-acetylglucosaminlytransferase, EC 2.4.1.227
   UDP-N-acetylglucosamine + Undecaprenyl-diphospho-N-acetylmuramoyl-L-alanyl-D-glutamyl-meso-2-6-diaminopimeloyl-D-alanyl-D-alanine ⇌ UDP + Undecaprenyl-diphospho-N-acetylmuramoyl--N-acetylglucosamine-L-ala-D-glu-meso-2-6-diaminopimeloyl-D-ala-D-ala  (cytosol)
   Genes: MBI5812593.1

5. UDP-N-acetyl-D-glucosamine:N-acetyl-alpha-D-muramyl(oyl-L-Ala-gamma-D-Glu-L-Lys-D-Ala-D-Ala)-diphosphoundecaprenol 4-beta-N-acetylglucosaminlytransferase, EC 2.4.1.227
   UDP-N-acetylglucosamine + MurAc(oyl-L-Ala-D-gamma-Glu-L-Lys-D-Ala-D-Ala)-diphospho- undecaprenol ⇌ UDP + Undecaprenyl-diphospho-N-acetylmuramoyl-(N-acetylglucosamine)-L-alanyl-gamma-D-glutamyl-L-lysyl-D-alanyl-D-alanine  (cytosol)
   Genes: MBI5812593.1

6. Undecaprenyl-diphospho-N-acetylmuramoyl-(N-acetylglucosamine)-L-alanyl-gamma-D-glutamyl-L-lysyl-D-alanyl-D-alanine:ammonia ligase (ADP-forming), EC 6.3.5.-
   Undecaprenyl-diphospho-N-acetylmuramoyl-(N-acetylglucosamine)-L-alanyl-gamma-D-glutamyl-L-lysyl-D-alanyl-D-alanine + ATP + NH3 → Undecaprenyl-diphospho-N-acetylmuramoyl-(N-acetylglucosamine)-L-alanyl-D-isoglutaminyl-L-lysyl-D-alanyl-D-alanine + ADP + Phosphate + H+  (cytosol)
   Genes: MBI5812960.1

7. Undecaprenyl-diphosphate phosphohydrolase, EC 3.6.1.27
   Bactoprenyl diphosphate + H2O → Phosphate + 2 H+ + Undecaprenylphosphate  (cytosol)
   Genes: MBI5813553.1